A KEGG organism pathway
Organism: Acinetobacter sp. WCHAc010052 (Prokaryotes > Bacteria > other Gammaproteobacteria > Acinetobacter)
Projected from a reference pathway through KEGG orthologs, so not all of it need apply to this organism.
Only part of this genome's gene assignments is listed here.

Reactions:
- 5-Carboxy-2-pentenoyl-CoA => (3S)-3-Hydroxyadipyl-CoA. 5-Carboxy-2-pentenoyl-CoA + H2O <=> (3S)-3-Hydroxyadipyl-CoA (R06942, EC 4.2.1.17). Catalysed by 3-hydroxyacyl-CoA dehydrogenase / enoyl-CoA hydratase / 3-hydroxybutyryl-CoA epimerase / enoyl-CoA isomerase: fadB (CDG61_15885).
- (3S)-3-Hydroxyadipyl-CoA => 3-Oxoadipyl-CoA. (3S)-3-Hydroxyadipyl-CoA + NAD+ <=> 3-Oxoadipyl-CoA + NADH + H+ (R06941, EC 1.1.1.35). Catalysed by 3-hydroxyacyl-CoA dehydrogenase / enoyl-CoA hydratase / 3-hydroxybutyryl-CoA epimerase / enoyl-CoA isomerase: fadB.

Name of this pathway: Caprolactam degradation - Acinetobacter sp. WCHAc010052
KEGG pathway acwc00930
Class: Metabolism > Xenobiotics biodegradation and metabolism
